# De Novo Triacylglycerol Biosynthesis TG(20:4(8Z,11Z,14Z,17Z)/20:5(5Z,8Z,11Z,14Z,17Z)/22:6(4Z,7Z,10Z,13Z,16Z,19Z)) (SMP0092157, PW093178)

Organism: Rattus norvegicus
Category: Metabolic

## Description
A triglyceride (TG, triacylglycerol, TAG, or triacylglyceride) is an ester derived from glycerol and three fatty acids. Triglycerides are the main constituents of body fat in humans and other animals, as well as vegetable fat. They are also present in the blood to enable the bidirectional transference of adipose fat and blood glucose from the liver, and are a major component of human skin oils (Wikipedia). De novo biosynthesis of triglycerides is also known as the phosphatidic acid pathway, and it is mainly associated with the liver and adipose tissue. All membrane-localized enzymes are coloured dark green in the image. First, dihydroxyacetone phosphate (or glycerone phosphate) from glycolysis is used by the cytosolic enzyme glycerol-3-phosphate dehydrogenase [NAD(+)] to synthesize sn-glycerol 3-phosphate. Second, the mitochondrial outer membrane enzyme glycerol-3-phosphate acyltransferase esterifies an acyl-group to the sn-1 position of sn-glycerol 3-phosphate to form 1-acyl-sn-glycerol 3-phosphate (lysophosphatidic acid or LPA). The next three steps are localized to the endoplasmic reticulum membrane. The enzyme 1-acyl-sn-glycerol-3-phosphate acyltransferase converts LPA into phosphatidic acid (1,2-diacyl-sn-glycerol 3-phosphate) by esterifying an acyl-group to the sn-2 position of the glycerol backbone. Next, magnesium-dependent phosphatidate phosphatase catalyzes the conversion of phosphatidic acid into diacylglycerol. Last, the enzyme diacylglycerol O-acyltransferase synthesizes triacylglycerol from diacylglycerol and a fatty acyl-CoA.

## Proteins
Glycerol-3-phosphate dehydrogenase [NAD(+)] (Gpd1l, D3ZAP9); Glycerol-3-phosphate acyltransferase 2, mitochondrial (Gpat2, D3ZI76); 1-acylglycerol-3-phosphate O-acyltransferase 1; Lipin 2; Diacylglycerol O-acyltransferase 1 (Dgat1, Q9ERM3)

## Metabolites
Coenzyme A; DG(20:4(8Z,11Z,14Z,17Z)/20:5(5Z,8Z,11Z,14Z,17Z)/0:0); Dihydroxyacetone phosphate; Docosahexaenoyl-CoA; Eicosapentaenoyl-CoA; Eicosatetraenoyl-CoA; Glycerol 3-phosphate; Hydrogen Ion; LPA(20:4(8Z,11Z,14Z,17Z)/0:0); NAD; NADH; PA(20:4(8Z,11Z,14Z,17Z)/20:5(5Z,8Z,11Z,14Z,17Z)); Phosphate; TG(20:4(8Z,11Z,14Z,17Z)/20:5(5Z,8Z,11Z,14Z,17Z)/22:6(4Z,7Z,10Z,13Z,16Z,19Z)); Water

## Reactions and transport
1. NADH + Dihydroxyacetone phosphate + Hydrogen Ion => NAD + Glycerol 3-phosphate; catalysed by Glycerol-3-phosphate dehydrogenase [NAD(+)], cytoplasmic (Gpd1l)
2. Eicosatetraenoyl-CoA + Glycerol 3-phosphate => Coenzyme A + LPA(20:4(8Z,11Z,14Z,17Z)/0:0); catalysed by Glycerol-3-phosphate acyltransferase 2, mitochondrial (Gpat2)
3. Transport: LPA(20:4(8Z,11Z,14Z,17Z)/0:0) [Mitochondrial Outer Membrane] => LPA(20:4(8Z,11Z,14Z,17Z)/0:0) [Endoplasmic Reticulum Membrane]
4. Eicosapentaenoyl-CoA + LPA(20:4(8Z,11Z,14Z,17Z)/0:0) => Coenzyme A + PA(20:4(8Z,11Z,14Z,17Z)/20:5(5Z,8Z,11Z,14Z,17Z)); catalysed by 1-acylglycerol-3-phosphate O-acyltransferase 1
5. Water + PA(20:4(8Z,11Z,14Z,17Z)/20:5(5Z,8Z,11Z,14Z,17Z)) => DG(20:4(8Z,11Z,14Z,17Z)/20:5(5Z,8Z,11Z,14Z,17Z)/0:0) + Phosphate; catalysed by Lipin 2
6. Docosahexaenoyl-CoA + DG(20:4(8Z,11Z,14Z,17Z)/20:5(5Z,8Z,11Z,14Z,17Z)/0:0) => Coenzyme A + TG(20:4(8Z,11Z,14Z,17Z)/20:5(5Z,8Z,11Z,14Z,17Z)/22:6(4Z,7Z,10Z,13Z,16Z,19Z)); catalysed by Diacylglycerol O-acyltransferase (Dgat1)

## Linked pathways
Glycolysis via Dihydroxyacetone phosphate